Starch and sucrose metabolism in Clostridium citroniae WAL-17108
Subsystem of AGORA 1.03 Clostridium citroniae WAL-17108, a genome-scale metabolic model of Clostridium citroniae WAL-17108. It holds 17 reactions and 26 genes.

1. Amylomaltase (maltotriose), EC 2.4.1.25
   Maltose + maltotriose -> D-glucose + Maltotetraose  (cytosol)
   Genes: g.27477.CDS.4632 or g.27477.CDS.4109

2. beta-glucosidase (methyl-alpha-D-glucoside)
   H2O + alpha-Methyl-D-glucoside <-> D-glucose + methanol  (cytosol)
   Genes: g.27477.CDS.2231 or g.27477.CDS.5263

3. beta-glucosidase
   H2O + beta-Methylglucoside <-> D-glucose + methanol  (cytosol)
   Genes: g.27477.CDS.5263 or g.27477.CDS.2231

4. Amylomaltase (maltotetraose), EC 2.4.1.25
   Maltose + Maltotetraose -> D-glucose + maltopentaose  (cytosol)
   Genes: g.27477.CDS.4109 or g.27477.CDS.4632

5. Amylomaltase (maltopentaose), EC 2.4.1.25
   Maltose + maltopentaose -> D-glucose + Maltohexaose  (cytosol)
   Genes: g.27477.CDS.4109 or g.27477.CDS.4632

6. Amylomaltase (maltohexaose), EC 2.4.1.25
   Maltose + Maltohexaose -> D-glucose + maltoheptaose  (cytosol)
   Genes: g.27477.CDS.4109 or g.27477.CDS.4632

7. 1,4-beta-D-Glucan glucohydrolase, EC 3.2.1.21, 3.2.1.74
   cellobiose + H2O -> 2 D-glucose  (cytosol)
   Genes: g.27477.CDS.5263 or g.27477.CDS.2231

8. 1,4-beta-D-Glucan glucohydrolase, reversible
   cellobiose + H2O <-> 2 beta D-glucose  (cytosol)
   Genes: g.27477.CDS.5263 or g.27477.CDS.2231

9. beta-fructofuranosidase, EC 3.2.1.26
   H2O + Sucrose 6-phosphate -> D-Fructose + D-Glucose 6-phosphate  (cytosol)
   Genes: g.27477.CDS.5506 or g.27477.CDS.1684 or g.27477.CDS.4718 or g.27477.CDS.1417 or g.27477.CDS.299 or g.27477.CDS.198 or g.27477.CDS.2702 or g.27477.CDS.320

10. glycogen synthase (ADPGlc), EC 2.4.1.21
   ADP alpha-D-glucoside(2-) -> ADP + Glycogen + H+  (cytosol)
   Genes: g.27477.CDS.1949

11. glycogen phosphorylase
   Glycogen + phosphate -> D-Glucose 1-phosphate  (cytosol)
   Genes: g.27477.CDS.4264 or g.27477.CDS.476

12. 3 phospho D glyceroyl phosphate alpha D glucose 1 phosphate 6 phosphotransferase
   3-Phospho-D-glyceroyl phosphate + D-Glucose 1-phosphate <-> 3-Phospho-D-glycerate + Alpha-D-Glucose 1,6-bisphosphate  (cytosol)
   Genes: g.27477.CDS.1476 or g.27477.CDS.3713 or g.27477.CDS.3603 or g.27477.CDS.478 or g.27477.CDS.5408 or g.27477.CDS.6143

13. Glucose-1-phosphate cytidylyltransferase (EC 2.7.7.33)
   CTP + D-Glucose 1-phosphate + H+ <-> CDPglucose + Diphosphate  (cytosol)
   Genes: g.27477.CDS.4924

14. Alpha-Glucosidase, EC 3.2.1.20
   H2O + Maltose -> 2 D-glucose  (cytosol)
   Genes: g.27477.CDS.1447 or g.27477.CDS.57

15. maltose-6-phosphate hydrolase
   H2O + Maltose 6-phosphate -> D-Glucose 6-phosphate + D-glucose  (cytosol)

16. maltose O-acetyltransferase, EC 2.3.1.79
   Acetyl-CoA + Maltose <-> Acetyl-maltose + CoA  (cytosol)
   Genes: g.27477.CDS.700

17. trehalose-6-phosphate hydrolase, EC 3.2.1.122, 3.2.1.93
   H2O + alpha,alpha-Trehalose 6-phosphate -> D-Glucose 6-phosphate + D-glucose  (cytosol)
   Genes: g.27477.CDS.4735